A KEGG organism pathway
Organism: Citrus x clementina (clementine) (Eukaryotes > Plants > Eudicots > Rue family) (part 15 of 15)
Projected from a reference pathway through KEGG orthologs, so not all of it need apply to this organism.

[Further reactions]
- L-Selenomethionine <=> Se-Methylselenomethionine. S-Adenosyl-L-methionine + L-Selenomethionine <=> S-Adenosyl-L-homocysteine + Se-Methylselenomethionine (R04772, EC 2.1.1.12). Catalysed by methionine S-methyltransferase: CICLE_v10000109mg.
- L-Selenomethionine <=> Selenomethionyl-tRNA(Met). ATP + L-Selenomethionine + tRNA(Met) <=> AMP + Diphosphate + Selenomethionyl-tRNA(Met) (R04773, EC 6.1.1.10). Catalysed by methionyl-tRNA synthetase: CICLE_v10004343mg, CICLE_v10024095mg, CICLE_v10030995mg.
- L-Selenocysteine <=> L-Selenocystathionine. O-Succinyl-L-homoserine + L-Selenocysteine <=> L-Selenocystathionine + Succinate (R04946, EC 2.5.1.48). Catalysed by cystathionine gamma-synthase: CICLE_v10011434mg.
- GA1 <=> GA2. GA1 + H2O <=> GA2 + D-Galactose (R05112, EC 3.2.1.23). Catalysed by beta-galactosidase: CICLE_v10024990mg.
- GA2 <=> Lactosylceramide. GA2 + H2O <=> Lactosylceramide + N-Acetyl-D-galactosamine (R03492, EC 3.2.1.52). Catalysed by hexosaminidase: CICLE_v10014808mg, CICLE_v10019509mg, CICLE_v100246011m, CICLE_v10031139mg, CICLE_v10033772mg.
- Guanosine 3'-phosphate <=> Guanosine. Guanosine 3'-phosphate + H2O <=> Guanosine + Orthophosphate (R02148, EC 3.1.3.6). Catalysed by 5'/3'-nucleotidase: CICLE_v10005476mg, CICLE_v10025780mg.
- trans-3-Chloroacrylic acid <=> trans-3-Chloroallyl aldehyde. trans-3-Chloroallyl aldehyde + H2O <=> trans-3-Chloroacrylic acid + 2 H+ (R05237, EC 1.2.1.3). Catalysed by aldehyde dehydrogenase (NAD+): CICLE_v10000776mg, CICLE_v10000949mg, CICLE_v10019638mg, CICLE_v10025492mg, CICLE_v10031155mg.
- trans-3-Chloroallyl aldehyde <=> trans-3-Chloro-2-propene-1-ol. trans-3-Chloro-2-propene-1-ol + NAD+ <=> trans-3-Chloroallyl aldehyde + NADH + H+ (R05233, EC 1.1.1.1). Catalysed by alcohol dehydrogenase: CICLE_v10020629mg; S-(hydroxymethyl)glutathione dehydrogenase / alcohol dehydrogenase: CICLE_v10001399mg, CICLE_v10001446mg, CICLE_v10001457mg, CICLE_v10020620mg, CICLE_v10031855mg, CICLE_v10033469mg.
- cis-3-Chloroacrylic acid <=> cis-3-Chloroallyl aldehyde. cis-3-Chloroallyl aldehyde + H2O <=> cis-3-Chloroacrylic acid + 2 H+ (R05238, EC 1.2.1.3). Catalysed by aldehyde dehydrogenase (NAD+): CICLE_v10000776mg, CICLE_v10000949mg, CICLE_v10019638mg, CICLE_v10025492mg, CICLE_v10031155mg.
- cis-3-Chloroallyl aldehyde <=> cis-3-Chloro-2-propene-1-ol. cis-3-Chloro-2-propene-1-ol + NAD+ <=> cis-3-Chloroallyl aldehyde + NADH + H+ (R05234, EC 1.1.1.1). Catalysed by alcohol dehydrogenase: CICLE_v10020629mg; S-(hydroxymethyl)glutathione dehydrogenase / alcohol dehydrogenase: CICLE_v10001399mg, CICLE_v10001446mg, CICLE_v10001457mg, CICLE_v10020620mg, CICLE_v10031855mg, CICLE_v10033469mg.
- Chloroacetic acid <=> Chloroacetaldehyde. Chloroacetaldehyde + NAD+ + H2O <=> Chloroacetic acid + NADH + H+ (R05286, EC 1.2.1.3). Catalysed by aldehyde dehydrogenase (NAD+): CICLE_v10000776mg, CICLE_v10000949mg, CICLE_v10019638mg, CICLE_v10025492mg, CICLE_v10031155mg.
- 1-Phosphatidyl-1D-myo-inositol 3,5-bisphosphate <=> 1-Phosphatidyl-1D-myo-inositol 3-phosphate. ATP + 1-Phosphatidyl-1D-myo-inositol 3-phosphate <=> ADP + 1-Phosphatidyl-1D-myo-inositol 3,5-bisphosphate (R05802, EC 2.7.1.150). Catalysed by 1-phosphatidylinositol-3-phosphate 5-kinase: CICLE_v10000021mg, CICLE_v10010149mg, CICLE_v100140271m, CICLE_v10027324mg.
- L-Allothreonine <=> Glycine. L-Allothreonine <=> Glycine + Acetaldehyde (R06171, EC 4.1.2.48). Catalysed by threonine aldolase: CICLE_v10020798mg.
- Kaempferol <=> Quercetin. Kaempferol + [Reduced NADPH---hemoprotein reductase] + Oxygen <=> Quercetin + [Oxidized NADPH---hemoprotein reductase] + H2O (R06538, EC 1.14.14.82). Catalysed by flavonoid 3'-monooxygenase: CICLE_v10019637mg.
- (-)-Epicatechin <=> Cyanidin. (-)-Epicatechin + 2 NADP+ <=> Cyanidin + 2 NADPH + H+ (R06542, EC 1.3.1.77). Catalysed by anthocyanidin reductase: CICLE_v10017667mg.
- Cyanidin <=> Leucocyanidin. Cyanidin + Succinate + CO2 + 2 H2O <=> Leucocyanidin + 2-Oxoglutarate + Oxygen + H+ (R05036, EC 1.14.20.4). Catalysed by anthocyanidin synthase: CICLE_v10020815mg.
- Leucocyanidin <=> Taxifolin. Leucocyanidin + NADP+ <=> Taxifolin + NADPH + H+ (R03636, EC 1.1.1.219). Catalysed by bifunctional dihydroflavonol 4-reductase/flavanone 4-reductase: CICLE_v10001757mg.
- Leucocyanidin <=> Taxifolin. Leucocyanidin + 2-Oxoglutarate + Oxygen <=> Taxifolin + Succinate + CO2 + H2O (R05723, EC 1.14.20.4). Catalysed by anthocyanidin synthase: CICLE_v10020815mg.
- 1-(1-Alkenyl)-sn-glycero-3-phosphoethanolamine <=> O-1-Alk-1-enyl-2-acyl-sn-glycero-3-phosphoethanolamine. O-1-Alk-1-enyl-2-acyl-sn-glycero-3-phosphoethanolamine + H2O <=> 1-(1-Alkenyl)-sn-glycero-3-phosphoethanolamine + Carboxylate (R07379, EC 3.1.1.4). Catalysed by secretory phospholipase A2: CICLE_v10022647mg; TAG lipase / steryl ester hydrolase / phospholipase A2 / LPA acyltransferase: CICLE_v10004304mg.
- Teasterone <=> Cathasterone. Cathasterone + Oxygen + Reduced acceptor <=> Teasterone + H2O + Acceptor (R07431, EC 1.14.-.-). Catalysed by 3-epi-6-deoxocathasterone 23-monooxygenase: CICLE_v10025479mg; 3-epi-6-deoxocathasterone 23-monooxygenase: CICLE_v10025448mg.
- Cathasterone <=> 6-Oxocampestanol. 6-Oxocampestanol + Oxygen + NADPH <=> Cathasterone + NADP+ + H2O (R07430, EC 1.14.13.-). Catalysed by steroid 22S-hydroxylase: CICLE_v10025451mg.
- Campestanol <=> 6-Deoxocathasterone. Campestanol + Oxygen + [Reduced NADPH---hemoprotein reductase] <=> 6-Deoxocathasterone + [Oxidized NADPH---hemoprotein reductase] + H2O (R07454, EC 1.14.14.178). Catalysed by steroid 22S-hydroxylase: CICLE_v10025451mg; steroid 22S-hydroxylase: CICLE_v10015033mg, CICLE_v10017470mg.
- Typhasterol <=> Castasterone. Typhasterol + NADPH + H+ + Oxygen <=> Castasterone + NADP+ + H2O (R07470, EC 1.14.-.-). Catalysed by typhasterol/6-deoxotyphasterol 2alpha-hydroxylase: CICLE_v10025388mg, CICLE_v10025391mg, CICLE_v10025392mg, CICLE_v10025396mg, CICLE_v10031266mg.
- Abscisic acid glucose ester <=> Abscisate. Abscisate + UDP-glucose <=> Abscisic acid glucose ester + UDP (R07575, EC 2.4.1.263). Catalysed by abscisate beta-glucosyltransferase: CICLE_v10028334mg.
- 9-cis-Retinol <=> 9-cis-Retinal. 9-cis-Retinol + NADP+ <=> 9-cis-Retinal + NADPH + H+ (R08383, EC 1.1.1.-). Catalysed by dehydrogenase/reductase SDR family member 4: CICLE_v10016358mg.
- N-Acetyl-D-galactosamine <=> N-Acetyl-alpha-D-galactosamine 1-phosphate. N-Acetyl-D-galactosamine + ATP <=> N-Acetyl-alpha-D-galactosamine 1-phosphate + ADP (R08967, EC 2.7.1.157). Catalysed by N-acetylgalactosamine kinase: CICLE_v10004814mg, CICLE_v10004815mg.
- 7(1)-Hydroxychlorophyll a <=> Chlorophyll b. 7(1)-Hydroxychlorophyll a + NAD+ <=> Chlorophyll b + NADH + H+ (R09069, EC 1.1.1.294). Catalysed by chlorophyll(ide) b reductase: CICLE_v10008039mg, CICLE_v10016279mg.
- Chlorophyll b <=> Chlorophyllide b. Chlorophyllide b + Phytyl diphosphate <=> Chlorophyll b + Diphosphate (R09067, EC 2.5.1.62). Catalysed by chlorophyll/bacteriochlorophyll a synthase: CICLE_v10011985mg.
- Chlorophyll b <=> Chlorophyllide b. Chlorophyll b + H2O <=> Chlorophyllide b + Phytol (R09068, EC 3.1.1.14). Catalysed by chlorophyllase: CICLE_v10005453mg, CICLE_v10021095mg, CICLE_v10021103mg, CICLE_v10024279mg.
- 7(1)-Hydroxychlorophyll a <=> Chlorophyll b. 7(1)-Hydroxychlorophyll a + NADP+ <=> Chlorophyll b + NADPH + H+ (R09070, EC 1.1.1.294). Catalysed by chlorophyll(ide) b reductase: CICLE_v10008039mg, CICLE_v10016279mg.
- 7(1)-Hydroxychlorophyll a <=> Chlorophyll a. 7(1)-Hydroxychlorophyll a + 2 Reduced ferredoxin + 2 H+ <=> Chlorophyll a + 2 Oxidized ferredoxin + H2O (R09071, EC 1.17.7.2). Catalysed by 7-hydroxymethyl chlorophyll a reductase: CICLE_v10004924mg.
- Links Long-chain acyl-CoA and CoA. Long-chain acyl-CoA + H2O <=> Long-chain fatty acid + CoA (R09450, EC 3.1.2.2). Catalysed by acyl-coenzyme A thioesterase 1/2/4: CICLE_v10020242mg.
- Leukotriene C4 <=> Leukotriene D4. Leukotriene C4 + H2O <=> Leukotriene D4 + L-Glutamate (R09875, EC 3.4.19.14). Catalysed by gamma-glutamyltranspeptidase / glutathione hydrolase / leukotriene-C4 hydrolase: CICLE_v10007745mg, CICLE_v10007750mg, CICLE_v10025225mg.
- Linamarin <=> Acetone cyanohydrin. Linamarin + H2O <=> Acetone cyanohydrin + beta-D-Glucose (R10040, EC 3.2.1.21). Catalysed by beta-glucosidase: CICLE_v10008012mg, CICLE_v10015030mg, CICLE_v100177771m, CICLE_v10019719mg, CICLE_v10023390mg, CICLE_v10029910mg, CICLE_v10031178mg, CICLE_v10031179mg, CICLE_v10031209mg, CICLE_v10031212mg, CICLE_v10031262mg, CICLE_v10031299mg; beta-glucosidase: CICLE_v10014537mg, CICLE_v10017853mg, CICLE_v100182711m, CICLE_v10019305mg, CICLE_v10028018mg, CICLE_v10028048mg, CICLE_v10030270mg; beta-glucosidase: CICLE_v10004010mg, CICLE_v10007996mg, CICLE_v10008010mg, CICLE_v10013386mg, CICLE_v10013421mg, CICLE_v10013521mg, CICLE_v100148872m, CICLE_v10017801mg.
- Very-long-chain (3R)-3-hydroxyacyl-CoA <=> Very-long-chain 3-oxoacyl-CoA. Very-long-chain (3R)-3-hydroxyacyl-CoA + NADP+ <=> Very-long-chain 3-oxoacyl-CoA + NADPH + H+ (R10826, EC 1.1.1.330). Catalysed by 17beta-estradiol 17-dehydrogenase / very-long-chain 3-oxoacyl-CoA reductase: CICLE_v10032140mg, CICLE_v10033841mg, CICLE_v10033895mg.
- Very-long-chain (3R)-3-hydroxyacyl-CoA <=> Very-long-chain trans-2,3-dehydroacyl-CoA. Very-long-chain (3R)-3-hydroxyacyl-CoA <=> Very-long-chain trans-2,3-dehydroacyl-CoA + H2O (R10827, EC 4.2.1.134). Catalysed by very-long-chain (3R)-3-hydroxyacyl-CoA dehydratase: CICLE_v10029246mg.
- 1-Phosphatidyl-1D-myo-inositol 3,5-bisphosphate <=> 1-Phosphatidyl-1D-myo-inositol 5-phosphate. 1-Phosphatidyl-1D-myo-inositol 3,5-bisphosphate + H2O <=> 1-Phosphatidyl-1D-myo-inositol 5-phosphate + Orthophosphate (R10928, EC 3.1.3.95). Catalysed by myotubularin-related protein 1/2: CICLE_v100317281m.
- (S)-2-Aminobutanoate <=> 2-Oxobutanoate. (S)-2-Aminobutanoate + 2-Oxoglutarate <=> 2-Oxobutanoate + L-Glutamate (R10991, EC 2.6.1.42). Catalysed by branched-chain amino acid aminotransferase: CICLE_v10001429mg, CICLE_v10001439mg, CICLE_v10025674mg, CICLE_v10028774mg, CICLE_v10029938mg, CICLE_v10030135mg, CICLE_v10030144mg.
- (S)-2-Aminobutanoate <=> 2-Oxobutanoate. L-Alanine + 2-Oxobutanoate <=> Pyruvate + (S)-2-Aminobutanoate (R10992, EC 2.6.1.44). Catalysed by alanine-glyoxylate transaminase / (R)-3-amino-2-methylpropionate-pyruvate transaminase: CICLE_v10011621mg, CICLE_v10025514mg.
- (S)-2-Aminobutanoate <=> gamma-L-Glutamyl-L-2-aminobutyrate. ATP + L-Glutamate + (S)-2-Aminobutanoate <=> ADP + Orthophosphate + gamma-L-Glutamyl-L-2-aminobutyrate (R10993, EC 6.3.2.2). Catalysed by glutamate---cysteine ligase: CICLE_v10019696mg.
- gamma-L-Glutamyl-L-2-aminobutyrate <=> Ophthalmate. ATP + gamma-L-Glutamyl-L-2-aminobutyrate + Glycine <=> ADP + Orthophosphate + Ophthalmate (R10994, EC 6.3.2.3). Catalysed by glutathione synthase: CICLE_v10000728mg.
- 1-Phosphatidyl-1D-myo-inositol 3,5-bisphosphate <=> 1-Phosphatidyl-1D-myo-inositol 3-phosphate. 1-Phosphatidyl-1D-myo-inositol 3,5-bisphosphate + H2O <=> 1-Phosphatidyl-1D-myo-inositol 3-phosphate + Orthophosphate (R12124, EC 3.1.3.-). Catalysed by phosphatidylinositol 3,5-bisphosphate 5-phosphatase: CICLE_v10000204mg, CICLE_v10007455mg, CICLE_v10024924mg.
- Polyprenol <=> Dolichol. Dolichol + NADP+ <=> Polyprenol + NADPH + H+ (R12299, EC 1.3.1.94). Catalysed by 3-oxo-5-alpha-steroid 4-dehydrogenase 3 / polyprenol reductase: CICLE_v10028796mg.
- Dolichol <=> Dolichyl phosphate. CTP + Dolichol <=> CDP + Dolichyl phosphate (R01018, EC 2.7.1.108). Catalysed by dolichol kinase: CICLE_v10028099mg.
- Dolichal <=> ditrans,polycis-Polyprenal. Dolichal + NADP+ <=> ditrans,polycis-Polyprenal + NADPH + H+ (R13444, EC 1.3.1.94). Catalysed by 3-oxo-5-alpha-steroid 4-dehydrogenase 3 / polyprenol reductase: CICLE_v10028796mg.
- C22972 <=> C22966 + Hexadecanoic acid. C22972 + H2O <=> C22966 + Hexadecanoic acid (R12687, EC 3.-.-.-). Catalysed by GPI inositol-deacylase: CICLE_v10014098mg.
- C22966 <=> C22967. C22966 + H2O <=> C22967 + Unsaturated fatty acid (R13395, EC 3.1.1.-). Catalysed by post-GPI attachment to proteins factor 3: CICLE_v10005304mg, CICLE_v10005347mg.
- Daidzin <=> Daidzein. Daidzin + H2O <=> Daidzein + beta-D-Glucose (R13051, EC 3.2.1.21). Catalysed by beta-glucosidase: CICLE_v10014537mg, CICLE_v10017853mg, CICLE_v100182711m, CICLE_v10019305mg, CICLE_v10028018mg, CICLE_v10028048mg, CICLE_v10030270mg; beta-glucosidase: CICLE_v10004010mg, CICLE_v10007996mg, CICLE_v10008010mg, CICLE_v10013386mg, CICLE_v10013421mg, CICLE_v10013521mg, CICLE_v100148872m, CICLE_v10017801mg.
- Acyl-[acyl-carrier protein] + Malonyl-[acyl-carrier protein] <=> 3-Oxoacyl-[acyl-carrier protein] + CO2 + Acyl-carrier protein (R02768, EC 2.3.1.179). Catalysed by 3-oxoacyl-[acyl-carrier-protein] synthase II: CICLE_v10007846mg, CICLE_v10015116mg, CICLE_v10015139mg, CICLE_v10019855mg, CICLE_v10025485mg, CICLE_v10025676mg, CICLE_v10027240mg, CICLE_v10027447mg, CICLE_v10027465mg.

[Other genes on the map]
- CICLE_v10005587mg: hypothetical protein [K00411; EC 7.1.1.8]
- CICLE_v10016224mg: hypothetical protein [K00411; EC 7.1.1.8]
- CICLE_v10023388mg: hypothetical protein [K00413]
- CICLE_v10026079mg: hypothetical protein [K00413]
- CICLE_v10002923mg: hypothetical protein [K00416]
- CICLE_v10009887mg: hypothetical protein [K00417]
- CICLE_v10013189mg: hypothetical protein [K00419]
- CICLE_v10007367mg: hypothetical protein [K01535; EC 7.1.2.1]
- CICLE_v10007368mg: hypothetical protein [K01535; EC 7.1.2.1]
- CICLE_v10007374mg: hypothetical protein [K01535; EC 7.1.2.1]
- CICLE_v10011000mg: hypothetical protein [K01535; EC 7.1.2.1]
- CICLE_v10011010mg: hypothetical protein [K01535; EC 7.1.2.1]
- CICLE_v10011040mg: hypothetical protein [K01535; EC 7.1.2.1]
- CICLE_v10013498mg: hypothetical protein [K01535; EC 7.1.2.1]
- CICLE_v10018727mg: hypothetical protein [K01535; EC 7.1.2.1]
- CICLE_v10018737mg: hypothetical protein [K01535; EC 7.1.2.1]
- CICLE_v100248071m: hypothetical protein [K01535; EC 7.1.2.1]
- CICLE_v100248072m: hypothetical protein [K01535; EC 7.1.2.1]
- CICLE_v10024879mg: hypothetical protein [K01535; EC 7.1.2.1]
- CICLE_v10027127mg: hypothetical protein [K01535; EC 7.1.2.1]
- CICLE_v10009435mg: hypothetical protein [K02109]
- CICLE_v10002351mg: hypothetical protein [K02113]
- CICLE_v10021230mg: hypothetical protein [K02113]
- CICLE_v10008444mg: hypothetical protein [K02115]
- CICLE_v10015680mg: hypothetical protein [K02115]
- CICLE_v10015332mg: hypothetical protein [K02133; EC 7.1.2.2]
- CICLE_v10022328mg: hypothetical protein [K02134]
- CICLE_v10026787mg: hypothetical protein [K02135]
- CICLE_v100211692m: hypothetical protein [K02136]
- CICLE_v10032620mg: hypothetical protein [K02137]
- CICLE_v10029900mg: hypothetical protein [K02138]
- CICLE_v10032923mg: hypothetical protein [K02138]
- CICLE_v10009918mg: hypothetical protein [K02140]
- CICLE_v10009919mg: hypothetical protein [K02140]
- CICLE_v10026972mg: hypothetical protein [K02140]
- CICLE_v10031531mg: hypothetical protein [K02144]
- CICLE_v10030969mg: hypothetical protein [K02145; EC 7.1.2.2]
- CICLE_v10012084mg: hypothetical protein [K02146]
- CICLE_v10028070mg: hypothetical protein [K02147]
- CICLE_v10015638mg: hypothetical protein [K02148]
- CICLE_v10009240mg: hypothetical protein [K02149]
- CICLE_v10013471mg: hypothetical protein [K02150]
- CICLE_v10022061mg: hypothetical protein [K02150]
- CICLE_v10002833mg: hypothetical protein [K02151]
- CICLE_v10022651mg: hypothetical protein [K02151]
- CICLE_v10002904mg: hypothetical protein [K02152]
- CICLE_v10013168mg: hypothetical protein [K02152]
- CICLE_v10033446mg: hypothetical protein [K02152]
- CICLE_v10010112mg: hypothetical protein [K02153]
- CICLE_v10027828mg: hypothetical protein [K02154]
- CICLE_v10027830mg: hypothetical protein [K02154]
- CICLE_v10002710mg: hypothetical protein [K02155]
- CICLE_v10002719mg: hypothetical protein [K02155]
- CICLE_v10026647mg: hypothetical protein [K02155]
- CICLE_v10029417mg: hypothetical protein [K02155]
- CICLE_v100021202m: hypothetical protein [K02258]
- CICLE_v10010072mg: hypothetical protein [K02260]
- CICLE_v10026654mg: hypothetical protein [K02265]
- CICLE_v10026828mg: hypothetical protein [K02266]
- CICLE_v10002573mg: hypothetical protein [K02267]
- CICLE_v10010074mg: hypothetical protein [K02267]
- CICLE_v10003393mg: hypothetical protein [K02635]
- CICLE_v10003610mg: hypothetical protein [K02637]
- CICLE_v10002698mg: hypothetical protein [K02638]
- CICLE_v10002793mg: hypothetical protein [K02639]
- CICLE_v10003356mg: hypothetical protein [K02639]
- CICLE_v10006141mg: hypothetical protein [K02639]
- CICLE_v10016676mg: hypothetical protein [K02639]
- CICLE_v10017081mg: hypothetical protein [K02639]
- CICLE_v10029499mg: hypothetical protein [K02639]
- CICLE_v10032819mg: hypothetical protein [K02639]
- CICLE_v100156271m: hypothetical protein [K02641; EC 1.18.1.2]
- CICLE_v100156272m: hypothetical protein [K02641; EC 1.18.1.2]
- CICLE_v10027108mg: hypothetical protein [K02641; EC 1.18.1.2]
- CICLE_v10005892mg: hypothetical protein [K02692]
- CICLE_v10022248mg: hypothetical protein [K02692]
- CICLE_v10022750mg: hypothetical protein [K02693]
- CICLE_v10016540mg: hypothetical protein [K02694]
- CICLE_v10026722mg: hypothetical protein [K02695]
- CICLE_v10017170mg: hypothetical protein [K02698]
- CICLE_v10016637mg: hypothetical protein [K02699]
- CICLE_v10002687mg: hypothetical protein [K02701]
- CICLE_v10026034mg: hypothetical protein [K02716]
- CICLE_v10032502mg: hypothetical protein [K02717]
- CICLE_v10032564mg: hypothetical protein [K02717]
- CICLE_v10024455mg: hypothetical protein [K02721]
- CICLE_v10029551mg: hypothetical protein [K02721]
- CICLE_v10022422mg: hypothetical protein [K02723]
- CICLE_v10032789mg: hypothetical protein [K02723]
- CICLE_v10022793mg: hypothetical protein [K03541]
- CICLE_v10002099mg: hypothetical protein [K03542]
- CICLE_v10009643mg: hypothetical protein [K03661]
- CICLE_v10014668mg: hypothetical protein [K03885; EC 1.6.5.9]
- CICLE_v10014723mg: hypothetical protein [K03885; EC 1.6.5.9]
- CICLE_v10017438mg: hypothetical protein [K03885; EC 1.6.5.9]
- CICLE_v10017486mg: hypothetical protein [K03885; EC 1.6.5.9]
- CICLE_v10028262mg: hypothetical protein [K03885; EC 1.6.5.9]
- CICLE_v10002758mg: hypothetical protein [K03937]
- CICLE_v10026686mg: hypothetical protein [K03937]
- CICLE_v10033216mg: hypothetical protein [K03938]
- CICLE_v10023015mg: hypothetical protein [K03939]
- CICLE_v10013280mg: hypothetical protein [K03946]
- CICLE_v10026832mg: hypothetical protein [K03946]
- CICLE_v10006072mg: hypothetical protein [K03949]
- CICLE_v10002826mg: hypothetical protein [K03950]
- CICLE_v10006197mg: hypothetical protein [K03952]
- CICLE_v10020464mg: hypothetical protein [K03953]
- CICLE_v10017003mg: hypothetical protein [K03955]
- CICLE_v10022877mg: hypothetical protein [K03955]
- CICLE_v10017277mg: hypothetical protein [K03963]
- CICLE_v10029601mg: hypothetical protein [K03965]
- CICLE_v10022984mg: hypothetical protein [K03966]
- CICLE_v10014455mg: hypothetical protein [K05289]
- CICLE_v10020437mg: hypothetical protein [K05290]
- CICLE_v10020741mg: hypothetical protein [K05290]
- CICLE_v10021087mg: hypothetical protein [K05290]
- CICLE_v10021567mg: hypothetical protein [K05290]
- CICLE_v10023432mg: hypothetical protein [K05290]
- CICLE_v10024315mg: hypothetical protein [K05290]
- CICLE_v10019403mg: hypothetical protein [K05291]
- CICLE_v10019161mg: hypothetical protein [K05292]
- CICLE_v10019953mg: hypothetical protein [K05293]
- CICLE_v10002895mg: hypothetical protein [K08738]
- CICLE_v10022949mg: hypothetical protein [K08738]
- CICLE_v10009429mg: hypothetical protein [K08901]
- CICLE_v10016525mg: hypothetical protein [K08901]
- CICLE_v10033819mg: hypothetical protein [K08901]
- CICLE_v10016927mg: hypothetical protein [K08902]
- CICLE_v10022322mg: hypothetical protein [K08903]
- CICLE_v10009769mg: hypothetical protein [K08905]
- CICLE_v10017084mg: hypothetical protein [K08906]
- CICLE_v10032568mg: hypothetical protein [K08907]
- CICLE_v10009205mg: hypothetical protein [K08908]
- CICLE_v10031886mg: hypothetical protein [K08908]
- CICLE_v10002129mg: hypothetical protein [K08909]
- CICLE_v10021861mg: hypothetical protein [K08910]
- CICLE_v10002178mg: hypothetical protein [K08911]
- CICLE_v10016074mg: hypothetical protein [K08912]
- CICLE_v10016286mg: hypothetical protein [K08912]
- CICLE_v10016287mg: hypothetical protein [K08912]
- CICLE_v10033802mg: hypothetical protein [K08912]
- CICLE_v10016280mg: hypothetical protein [K08913]
- CICLE_v10009198mg: hypothetical protein [K08914]
- CICLE_v10012370mg: hypothetical protein [K08915]
- CICLE_v10032377mg: hypothetical protein [K08915]
- CICLE_v10021452mg: hypothetical protein [K08916]
- CICLE_v10029116mg: hypothetical protein [K08917]
- CICLE_v10011949mg: hypothetical protein [K10256; EC 1.14.19.6, 1.14.19.22]
- CICLE_v10015614mg: hypothetical protein [K10256; EC 1.14.19.6, 1.14.19.22]
- CICLE_v10022653mg: hypothetical protein [K11352]
- CICLE_v10006172mg: hypothetical protein [K11353]
- CICLE_v10006886mg: hypothetical protein [K14172]
- CICLE_v10029515mg: hypothetical protein [K14332]
- CICLE_v10001278mg: hypothetical protein [K14412; EC 2.4.1.65]
- CICLE_v10011408mg: hypothetical protein [K14413; EC 2.4.1.-]
- CICLE_v10030960mg: hypothetical protein [K14413; EC 2.4.1.-]
- CICLE_v100118761m: hypothetical protein [K15889; EC 3.1.1.-]
- CICLE_v10031407mg: hypothetical protein [K15889; EC 3.1.1.-]
- CICLE_v10028175mg: hypothetical protein [K25162]

This pathway is Metabolic pathways - Citrus x clementina (clementine).
KEGG pathway cic01100

[Modules complete in this genome]
- Lysine biosynthesis, DAP aminotransferase pathway, aspartate => lysine (M00527)
- Tocopherol/tocotorienol biosynthesis, homogentisate + phytyl/geranylgeranyl-PP => tocopherol/tocotorienol (M00112)
- Valine/isoleucine biosynthesis, pyruvate => valine / 2-oxobutanoate => isoleucine (M00019)
- Serine biosynthesis, glycerate-3P => serine (M00020)
- Cysteine biosynthesis, serine => cysteine (M00021)
- Shikimate pathway, phosphoenolpyruvate + erythrose-4P => chorismate (M00022)
- Tryptophan biosynthesis, chorismate => tryptophan (M00023)
- GABA (gamma-Aminobutyrate) shunt (M00027)
- Riboflavin biosynthesis, plants and bacteria, GTP => riboflavin/FMN/FAD (M00125)
- Tetrahydrofolate biosynthesis, GTP => THF (M00126)
- Ethylene biosynthesis, methionine => ethylene (M00368)
- C10-C20 isoprenoid biosynthesis, bacteria (M00364)
- C10-C20 isoprenoid biosynthesis, plants (M00366)
- Histidine biosynthesis, PRPP => histidine (M00026)
- Ornithine biosynthesis, glutamate => ornithine (M00028)
- Pyrimidine degradation, uracil => beta-alanine, thymine => 3-aminoisobutanoate (M00046)
- Adenine ribonucleotide biosynthesis, IMP => ADP,ATP (M00049)
- Guanine ribonucleotide biosynthesis, IMP => GDP,GTP (M00050)
- Pyrimidine ribonucleotide biosynthesis, UMP => UDP/UTP,CDP/CTP (M00052)
- Inositol phosphate metabolism, Ins(1,3,4)P3 => phytate (M00132)
- Polyamine biosynthesis, arginine => ornithine => putrescine (M00134)
- Deoxyribonucleotide biosynthesis, ADP/GDP/CDP/UDP => dATP/dGTP/dCTP/dUTP (M00053)
- Leucine degradation, leucine => acetoacetate + acetyl-CoA (M00036)
- Tyrosine biosynthesis, chorismate => arogenate => tyrosine (M00040)
- beta-Oxidation, acyl-CoA synthesis (M00086)
- Flavanone biosynthesis, phenylalanine => naringenin (M00137)
- Flavonoid biosynthesis, naringenin => pelargonidin (M00138)
- N-glycan precursor biosynthesis (M00055)
- Monolignol biosynthesis, phenylalanine/tyrosine => monolignol (M00039)
- Tyrosine degradation, tyrosine => homogentisate (M00044)
- Castasterone biosynthesis, plants, campesterol => castasterone (M00371)
- Citrate cycle, first carbon oxidation, oxaloacetate => 2-oxoglutarate (M00010)
- Glyoxylate cycle (M00012)
- Glycolysis, core module involving three-carbon compounds (M00002)
- Gluconeogenesis, oxaloacetate => fructose-6P (M00003)
- Pentose phosphate pathway (Pentose phosphate cycle) (M00004)
- PRPP biosynthesis, ribose-5P => PRPP (M00005)
- Pentose phosphate pathway, oxidative phase, glucose-6P => ribulose-5P (M00006)
- Glycolysis (Embden-Meyerhof pathway), glucose => pyruvate (M00001)
- Abscisic acid biosynthesis, plants, 9'-cis-neoxanthin/9-cis-violaxanthin => abscisic acid (M00372)
- Ascorbate biosynthesis, plants, fructose-6P => ascorbate (M00114)
- NAD biosynthesis, aspartate => quinolinate => NAD (M00115)
- Glutathione biosynthesis, glutamate => glutathione (M00118)
- Fatty acid elongation in endoplasmic reticulum (M00415)
- Pentose phosphate pathway, non-oxidative phase, fructose-6P => ribose-5P (M00007)
- Proline biosynthesis, glutamate => proline (M00015)
- Threonine biosynthesis, aspartate => homoserine => threonine (M00018)
- Coenzyme A biosynthesis, pantothenate => CoA (M00120)
- Heme biosynthesis, plants and bacteria, glutamate => heme (M00121)
- Biotin biosynthesis, pimeloyl-ACP/CoA => biotin (M00123)
- C5 isoprenoid biosynthesis, mevalonate pathway (M00095)
- C5 isoprenoid biosynthesis, non-mevalonate pathway (M00096)
- Acylglycerol degradation (M00098)
- Sphingosine biosynthesis (M00099)
- Sphingosine degradation (M00100)
- C4-dicarboxylic acid cycle, phosphoenolpyruvate carboxykinase type (M00170)
- C4-dicarboxylic acid cycle, NAD - malic enzyme type (M00171)
- C4-dicarboxylic acid cycle, NADP - malic enzyme type (M00172)
- UDP-Glc biosynthesis, Glc => UDP-Glc (M00549)
- Betaine biosynthesis, choline => betaine (M00555)
- Glycine cleavage system (M00621)
- Assimilatory nitrate reduction, nitrate => ammonia (M00531)
- N-glycosylation by oligosaccharyltransferase (M00072)
- N-glycan precursor trimming (M00073)
- Isoleucine biosynthesis, threonine => 2-oxobutanoate => isoleucine (M00570)
- Leucine biosynthesis, 2-oxoisovalerate => 2-oxoisocaproate (M00432)
- Pectin degradation (M00081)
- Fatty acid biosynthesis, initiation (M00082)
- Fatty acid biosynthesis, elongation (M00083)
- CAM (Crassulacean acid metabolism), dark (M00168)
- Pyruvate oxidation, pyruvate => acetyl-CoA (M00307)
- beta-Oxidation (M00087)
- Triacylglycerol biosynthesis (M00089)
- Phosphatidylethanolamine (PE) biosynthesis, ethanolamine => PE (M00092)
- Ceramide biosynthesis (M00094)
- CAM (Crassulacean acid metabolism), light (M00169)
- Arginine biosynthesis, ornithine => arginine (M00844)
- Glycogen biosynthesis, glucose-1P => glycogen/starch (M00854)
- Lipoic acid biosynthesis, plants and bacteria, octanoyl-ACP => dihydrolipoyl-E2/H (M00881)
- Lipoic acid biosynthesis, eukaryotes, octanoyl-ACP => dihydrolipoyl-H (M00882)
- Molybdenum cofactor biosynthesis, GTP => molybdenum cofactor (M00880)
- Phenylalanine biosynthesis, chorismate => arogenate => phenylalanine (M00910)
- Pyrimidine deoxyribonucleotide biosynthesis, UDP => dTTP (M00938)
- Gibberellin A12 biosynthesis, plants, GAPP => GA12 (M00927)
- Proline degradation, proline => glutamate (M00970)
- Proline metabolism (M00972)
- Phytosterol biosynthesis, squalene 2,3-epoxide => campesterol/sitosterol (M00917)
- Phylloquinone biosynthesis, chorismate (+ phytyl-PP) => phylloquinol (M00932)
- Plastoquinone biosynthesis, homogentisate + solanesyl-PP => plastoquinol (M00933)
- Pyridoxal phosphate biosynthesis, R5P + glyceraldehyde-3P + glutamine => pyridoxal-P (M00916)
- Thiamine biosynthesis, plants, AIR (+ NAD+) => TMP/thiamine/TPP (M00897)
- Thiamine salvage pathway, HMP/HET => TMP (M00899)
- Melatonin biosynthesis, plants, tryptophan => serotonin => melatonin (M00936)
- Gibberellin A4/A1 biosynthesis, plants, GA12/GA53 => GA4/GA1 (M00928)
- UDP-L-Ara biosynthesis, L-Ala => UDP-L-Ala (M00998)
- GDP-L-Fuc biosynthesis, GDP-Man => GDP-L-Fuc (M01016)
- UDP-Xyl/L-Ara biosynthesis, UDP-Glc => UDP-Xyl => UDP-L-Ala (M00997)
- Lutein biosynthesis, plants, lycopene => lutein (M01040)
- UDP-GlcA/GalA biosynthesis, UDP-Glc => UDP-GlcA => UDP-GalA (M00999)
- Sulfoquinovosyldiacylglycerol (SQDG) biosynthesis, glucose-1P => SQDG (M01048)
- UDP-L-Rha biosynthesis, UDP-Glc => UDP-L-Rha (M01021)
- UDP-GlcA biosynthesis, myo-inositol => GlcA => UDP-GlcA (M00994)
- Xanthophyll cycle (M01046)
- GDP-Man biosynthesis, Man => GDP-Man (M01015)
- Assimilatory sulfate reduction, plants, sulfate => H2S (M00987)
- Zeaxanthin biosynthesis, lycopene => beta-carotene => zeaxanthin (M01045)
- GDP-L-Fuc biosynthesis, L-Fuc => GDP-L-Fuc (M01001)
- GDP-Man biosynthesis, Fru-6P => GDP-Man (M01000)

[Related pathways]
- Glycolysis / Gluconeogenesis; Citrate cycle (TCA cycle); Pentose phosphate pathway; Pentose and glucuronate interconversions; Fructose and mannose metabolism; Galactose metabolism; Ascorbate and aldarate metabolism; Fatty acid biosynthesis; Fatty acid elongation; Fatty acid degradation; Cutin, suberine and wax biosynthesis; Steroid biosynthesis; Ubiquinone and other terpenoid-quinone biosynthesis; Oxidative phosphorylation; Photosynthesis; Photosynthesis - antenna proteins; Arginine biosynthesis; Purine metabolism; Caffeine metabolism; Pyrimidine metabolism; Alanine, aspartate and glutamate metabolism; Glycine, serine and threonine metabolism; Monobactam biosynthesis; Cysteine and methionine metabolism; Valine, leucine and isoleucine degradation; Valine, leucine and isoleucine biosynthesis; Lysine biosynthesis; Lysine degradation; Arginine and proline metabolism; Histidine metabolism; Tyrosine metabolism; Phenylalanine metabolism; Tryptophan metabolism; Phenylalanine, tyrosine and tryptophan biosynthesis; beta-Alanine metabolism; Taurine and hypotaurine metabolism; Phosphonate and phosphinate metabolism; Selenocompound metabolism; Cyanoamino acid metabolism; D-Amino acid metabolism; Glutathione metabolism; Starch and sucrose metabolism; N-Glycan biosynthesis; Other glycan degradation; Various types of N-glycan biosynthesis; Other types of O-glycan biosynthesis; Amino sugar and nucleotide sugar metabolism; Glycosaminoglycan degradation; Exopolysaccharide biosynthesis; Glycerolipid metabolism; Inositol phosphate metabolism; Glycosylphosphatidylinositol (GPI)-anchor biosynthesis; Glycerophospholipid metabolism; Ether lipid metabolism; Arachidonic acid metabolism; Linoleic acid metabolism; alpha-Linolenic acid metabolism; Sphingolipid metabolism; Glycosphingolipid biosynthesis - lacto and neolacto series; Glycosphingolipid biosynthesis - globo and isoglobo series; Glycosphingolipid biosynthesis - ganglio series; Pyruvate metabolism; Glyoxylate and dicarboxylate metabolism; Propanoate metabolism; Butanoate metabolism; C5-Branched dibasic acid metabolism; One carbon pool by folate; Carbon fixation by Calvin cycle; Thiamine metabolism; Riboflavin metabolism; Vitamin B6 metabolism; Nicotinate and nicotinamide metabolism; Pantothenate and CoA biosynthesis; Biotin metabolism; Lipoic acid metabolism; Folate biosynthesis; Porphyrin metabolism; Terpenoid backbone biosynthesis; Monoterpenoid biosynthesis; Diterpenoid biosynthesis; Brassinosteroid biosynthesis; Carotenoid biosynthesis; Zeatin biosynthesis; Sesquiterpenoid and triterpenoid biosynthesis; Nitrogen metabolism; Sulfur metabolism; Phenylpropanoid biosynthesis; Flavonoid biosynthesis; Anthocyanin biosynthesis; Isoflavonoid biosynthesis; Flavone and flavonol biosynthesis; Isoquinoline alkaloid biosynthesis; Tropane, piperidine and pyridine alkaloid biosynthesis; Betalain biosynthesis; Glucosinolate biosynthesis; Biosynthesis of various alkaloids; Biosynthesis of various plant secondary metabolites; Biosynthesis of unsaturated fatty acids
